Terpenoid backbone biosynthesis in an organism or community that the file does not name
Subsystem of gapfilled_cpd00009_c0 (C-CoMP-STC/GEM-mit1002), a genome-scale metabolic model of an organism or community that the file does not name. It holds 9 reactions and 9 genes.
The model file names no subsystems; reactions are grouped by the subsystem or pathway that their identifiers have in BiGG, VMH, KEGG or MetaCyc, so a group may be only a fragment of its pathway.

- NADP + 2-C-methyl-D-erythritol4-phosphate <-> NADPH + H+ + 1-deoxy-D-xylulose5-phosphate in the cytosol. 1-Deoxy-D-xylulose-5-phosphate isomeroreductase (EC 1.1.1.267), encoded by 984.
- 2 NADPH + 2 H+ + HMG-CoA -> 2 NADP + CoA + Mevalonic acid in the cytosol. (R)-Mevalonate:NADP+ oxidoreductase (CoA acylating) (EC 1.1.1.34), encoded by 3531 or 776.
- NADH + H+ + 1-Hydroxy-2-methyl-2-butenyl 4-diphosphate -> H2O + NAD + DMAPP in the cytosol. 1-hydroxy-2-methyl-2-(E)-butenyl 4-diphosphate reductase (dmpp) (EC 1.17.1.2), encoded by 2649.
- CTP + 2-C-methyl-D-erythritol4-phosphate -> PPi + 4--cytidine5-diphospho-2-C-methyl-D-erythritol in the cytosol. CTP: 2-C-Methyl-D-erythritol 4-phosphate cytidylyltransferase (EC 2.7.7.60), encoded by 611.
- ATP + 4--cytidine5-diphospho-2-C-methyl-D-erythritol -> ADP + H+ + 2-phospho-4--cytidine5-diphospho-2-C-methyl-D-erythritol in the cytosol. ATP:4-(Cytidine 5'-diphospho)-2-C-methyl-D-erythritol 2-phosphotransferase (EC 2.7.1.148), encoded by 1449.
- 2-phospho-4--cytidine5-diphospho-2-C-methyl-D-erythritol <-> CMP + 2-C-methyl-D-erythritol2-4-cyclodiphosphate in the cytosol. 2-Phospho-4-(cytidine 5'-diphospho)-2-C-methyl-D-erythritol CMP-lyase (cyclizing) (EC 4.6.1.12), encoded by 610.
- NADPH + H+ + 1-Hydroxy-2-methyl-2-butenyl 4-diphosphate -> H2O + NADP + Isopentenyldiphosphate in the cytosol. isopentenyl-diphosphate:NAD(P)+ oxidoreductase (EC 1.17.1.2), encoded by 2649.
- Isopentenyldiphosphate + Geranyldiphosphate -> PPi + H+ + Farnesyldiphosphate in the cytosol. Geranyl-diphosphate:isopentenyl-diphosphate geranyltrans-transferase (EC 2.5.1.10), encoded by 2602.
- 5 Isopentenyldiphosphate + Farnesyldiphosphate -> 5 PPi + 5 H+ + Farnesylfarnesylgeraniol in the cytosol. (2E,6E)-farnesyl-diphosphate:isopentenyl-diphosphate farnesyltranstransferase (adding 5 isopentenyl units) (EC 2.5.1.90), encoded by 559.